One subsystem of 1496.3067.PATRIC.KEGGprot.bhi (csbl/cdifficile_diet_interactions), a genome-scale metabolic model of an organism or community that the file does not name: 12 reactions and 14 genes.
The model file names no subsystems; reactions are grouped by the subsystem or pathway that their identifiers have in BiGG, VMH, KEGG or MetaCyc, so a group may be only a fragment of its pathway.
Identifiers like cdf:CD630_00480 are KEGG genes, often of other species, which seem to stand in for this genome's matching genes.

- CMP + 2-C-methyl-D-erythritol2-4-cyclodiphosphate -> 2-phospho-4--cytidine5-diphospho-2-C-methyl-D-erythritol in the cytosol. 2-C-methyl-D-erythritol 2,4-cyclodiphosphate synthase (EC 4.6.1.12), encoded by cdf:CD630_00480.
- 4--cytidine5-diphospho-2-C-methyl-D-erythritol + ATP <-> ADP + H+ + 2-phospho-4--cytidine5-diphospho-2-C-methyl-D-erythritol in the cytosol. Cdp-Me Kinase (EC 2.7.1.148), encoded by cdf:CD630_35660.
- 2-C-methyl-D-erythritol4-phosphate + NADP <-> 1-deoxy-D-xylulose5-phosphate + NADPH + H+ in the cytosol. 1-Deoxy-D-xylulose-5-phosphate isomeroreductase (EC 1.1.1.267), encoded by cdc:CD196_1994 or psim:KR76_10670.
- 2 H+ + 2-C-methyl-D-erythritol2-4-cyclodiphosphate + 2 Reducedferredoxin <-> 1-Hydroxy-2-methyl-2-butenyl 4-diphosphate + H2O + 2 Oxidizedferredoxin in the cytosol. (E)-4-hydroxy-3-methylbut-2-en-1-yl-diphosphate:oxidized ferredoxin (EC 1.17.7.1), encoded by cdf:CD630_21280.
- NADH + H+ + 1-Hydroxy-2-methyl-2-butenyl 4-diphosphate -> DMAPP + H2O + NAD in the cytosol. (E)-4-hydroxy-3-methylbut-2-en-1-yl diphosphate reductase (EC 1.17.1.2), encoded by sth:STH1670 or cdf:CD630_18180 or tfr:BR63_04245.
- Isopentenyldiphosphate + DMAPP -> PPi + H+ + Geranyldiphosphate in the cytosol. (2E,6E)-farnesyl diphosphate synthetase (EC 2.5.1.1), encoded by cdf:CD630_12050.
- Geranyldiphosphate + Isopentenyldiphosphate -> PPi + H+ + Farnesyldiphosphate in the cytosol. (2E,6E)-farnesyl diphosphate synthase (EC 2.5.1.10), encoded by cdf:CD630_12050.
- 4 Isopentenyldiphosphate + Farnesyldiphosphate -> all-trans-Heptaprenyl diphosphate + 4 PPi + 4 H+ in the cytosol. Heppp Synthase (EC 2.5.1.30), encoded by cdf:CD630_32720 or sth:STH903.
- Isopentenyldiphosphate + Farnesyldiphosphate -> Geranylgeranyl diphosphate + PPi + H+ in the cytosol. Trans,Trans-Farnesyl-Diphosphate:Isopentenyl-Diphosphate Farnesyltranstransferase (EC 2.5.1.29), encoded by cdf:CD630_12050.
- Isopentenyldiphosphate <-> DMAPP in the cytosol. Isopentenylpyrophosphate Isomerase (EC 5.3.3.2), encoded by mcol:MCOLE_v1c04920.
- NADPH + H+ + 1-Hydroxy-2-methyl-2-butenyl 4-diphosphate -> H2O + NADP + Isopentenyldiphosphate in the cytosol. (E)-4-hydroxy-3-methylbut-2-en-1-yl diphosphate reductase (EC 1.17.1.2), encoded by sth:STH1670 or cdf:CD630_18180 or tfr:BR63_04245.
- trans,trans,cis-Geranylgeranyl diphosphate + 7 Isopentenyldiphosphate -> 7 PPi + 7 H+ + Bactoprenyl diphosphate in the cytosol. Di-Trans,Poly-Cis-Decaprenyl-Diphosphate:Isopentenyl-Diphosphate (EC 2.5.1.31), encoded by cdf:CD630_21360 or cdf:CD630_27620.

Subsystem: Terpenoid backbone biosynthesis